Histidine metabolism in an organism or community that the file does not name
Subsystem of B_ovatus (behzadk/ParaGEM), a genome-scale metabolic model of an organism or community that the file does not name. It holds 14 reactions and 14 genes.
The model file names no subsystems; reactions are grouped by the subsystem or pathway that their identifiers have in BiGG, VMH, KEGG or MetaCyc, so a group may be only a fragment of its pathway.

reaction | equation | compartment | EC | gene rule | PMID
N-Formyl-L-glutamate amidohydrolase | H2O + N-Formyl-L-glutamate → Formate + L-Glutamate + 2 H+ | cytosol | 3.5.1.68 | - | -
Histidinol-phosphate transaminase | L-Glutamate + 3-(Imidazol-4-yl)-2-oxopropyl phosphate → 2-Oxoglutarate + L-Histidinol phosphate | cytosol | 2.6.1.9 | EDO12443_1 or EDO12993_1 | -
Histidinol-phosphatase | H2O + L-Histidinol phosphate → L-Histidinol + Phosphate | cytosol | 3.1.3.15 | EDO09833_1 or EDO12142_1 or EDO12992_1 | -
Histidinol dehydrogenase | H2O + L-Histidinol + 2 NAD+ → 3 H+ + L-Histidine + 2 NADH | cytosol | 1.1.1.23 | EDO12994_1 | -
Histidase r | L-Histidine → Ammonium + Urocanate | cytosol | 4.3.1.3 | EDO13245_1 | -
Urocanase | H2O + Urocanate → 4-Imidazolone-5-propanoate | cytosol | 4.2.1.49 | EDO13249_1 | -
Imidazolonepropionase | H2O + 4-Imidazolone-5-propanoate → H+ + N-Formimidoyl-L-glutamate | cytosol | 3.5.2.7 | EDO13247_1 | -
Phosphoribosylpyrophosphate synthetase | ATP + Alpha-D-Ribose 5-phosphate ⇌ AMP + H+ + 5-Phospho-alpha-D-ribose 1-diphosphate | cytosol | 2.7.6.1 | EDO11984_1 | -
ATP phosphoribosyltransferase | ATP + 5-Phospho-alpha-D-ribose 1-diphosphate → Diphosphate + 1-(5-Phosphoribosyl)-ATP | cytosol | 2.4.2.17 | EDO12995_1 | - Closed in the default model.
Phosphoribosyl-ATP pyrophosphatase | H2O + 1-(5-Phosphoribosyl)-ATP → H+ + Diphosphate + 1-(5-Phosphoribosyl)-AMP | cytosol | 3.6.1.31 | EDO14106_1 | -
Phosphoribosyl-AMP cyclohydrolase | H2O + 1-(5-Phosphoribosyl)-AMP → 1-(5-Phosphoribosyl)-5-[(5-phosphoribosylamino)methylideneamino]imidazole-4-carboxamide | cytosol | 3.5.4.19 | EDO14106_1 | -
1-(5-phosphoribosyl)-5-[(5-phosphoribosylamino)methylideneamino)imidazole-4-carboxamide isomerase | 1-(5-Phosphoribosyl)-5-[(5-phosphoribosylamino)methylideneamino]imidazole-4-carboxamide ⇌ 5-[(5-phospho-1-deoxyribulos-1-ylamino)methylideneamino]-1-(5-phosphoribosyl)imidazole-4-carboxamide | cytosol | 5.3.1.16 | EDO14108_1 | -
Imidazole-glycerol-3-phosphate synthase | L-Glutamine + 5-[(5-phospho-1-deoxyribulos-1-ylamino)methylideneamino]-1-(5-phosphoribosyl)imidazole-4-carboxamide → 5-Amino-1-(5-Phospho-D-ribosyl)imidazole-4-carboxamide + D-erythro-1-(Imidazol-4-yl)glycerol 3-phosphate + L-Glutamate + H+ | cytosol | 4.1.3.- | EDO14107_1 | -
Imidazoleglycerol-phosphate dehydratase | D-erythro-1-(Imidazol-4-yl)glycerol 3-phosphate → H2O + 3-(Imidazol-4-yl)-2-oxopropyl phosphate | cytosol | 4.2.1.19 | EDO12992_1 | -

Genes: EDO12995_1, EDO13245_1, EDO12994_1, EDO09833_1, EDO12142_1, EDO12992_1, EDO12443_1, EDO12993_1, EDO14107_1, EDO13247_1, EDO14106_1, EDO14108_1, EDO11984_1, EDO13249_1